A KEGG organism pathway
Organism: Nostoc sp. NIES-3756 (Prokaryotes > Bacteria > Cyanobacteriota > Nostoc)
The steps and any description are KEGG's general ones. This genome's genes are matched to them by orthology.

## Reactions
5-Fluoromuconolactone => 2-Maleylacetate. 5-Fluoromuconolactone + H2O <=> 2-Maleylacetate + Hydrofluoric acid (R08120, EC 3.1.1.45). Catalysed by carboxymethylenebutenolidase: NOS3756_13640, NOS3756_20140, NOS3756_25610, NOS3756_37290.
4-Fluoromuconolactone => 2-Maleylacetate. 4-Fluoromuconolactone + H2O <=> 2-Maleylacetate + Hydrofluoric acid (R08121, EC 3.1.1.45). Catalysed by carboxymethylenebutenolidase: NOS3756_13640, NOS3756_20140, NOS3756_25610, NOS3756_37290.

The pathway described above: Fluorobenzoate degradation - Nostoc sp. NIES-3756
KEGG pathway non00364
Class: Metabolism > Xenobiotics biodegradation and metabolism
